One subsystem of Rhodosporidium toruloides-GEM_v1.3.0 (ranaabarghout/kinGEMs), a genome-scale metabolic model of Rhodotorula toruloides NP11: 7 reactions and 8 genes.
The model file names no subsystems; reactions are grouped by the subsystem or pathway that their identifiers have in BiGG, VMH, KEGG or MetaCyc, so a group may be only a fragment of its pathway.

reaction | equation | compartment | EC | gene rule | PMID
acetyl-Coa carboxylase | acetyl-CoA + ATP + bicarbonate → ADP + H+ + malonyl-CoA + phosphate | mitochondrion | 6.3.4.14, 6.4.1.2 | RHTO_02004 | -
acetyl-CoA carboxylase, reaction | acetyl-CoA + ATP + bicarbonate → ADP + H+ + malonyl-CoA + phosphate | cytoplasm | 6.3.4.14 | RHTO_02161 and RHTO_02004 | -
fatty-acyl-CoA synthase (n-C16:0CoA) | acetyl-CoA + 21 H+ + 7 malonyl-CoA + 14 NADPH → 7 CO2 + 7 CoA + 7 H2O + 14 NADP(+) + palmitoyl-CoA | cytoplasm | 2.3.1.86 | RHTO_02032 and RHTO_02139 | -
fatty-acyl-CoA synthase (n-C18:0CoA) | acetyl-CoA + 24 H+ + 8 malonyl-CoA + 16 NADPH → 8 CO2 + 8 CoA + 8 H2O + 16 NADP(+) + stearoyl-CoA | cytoplasm | 2.3.1.86 | RHTO_02032 and RHTO_02139 | -
fatty-acid--CoA ligase (palmitate), endoplasmic reticulum membrane | CoA + ATP + palmitate → palmitoyl-CoA + AMP + diphosphate | endoplasmic reticulum membrane | - | RHTO_00058 or RHTO_04350 | -
fatty-acid--CoA ligase (palmitate), lipid particle | CoA + ATP + palmitate → diphosphate + AMP + palmitoyl-CoA | lipid particle | - | RHTO_00058 or RHTO_04350 | -
fatty-acid--CoA ligase (palmitate), peroxisome | ATP + CoA + palmitate → AMP + diphosphate + palmitoyl-CoA | peroxisome | - | RHTO_04941 or RHTO_04957 | -

Subsystem: Fatty acid biosynthesis